61171.0 (lanl/friendlyNets): Reactions with no subsystem (part 1 of 2)
Organism: Holdemania filiformis
204 reactions and 199 genes.

reaction | equation | compartment | EC | gene rule | PMID
FACOAL160(ISO) | fa6 + ATP + CoA -> AMP + fa6coa + PPi | cytosol | 6.2.1.3 | WP_006058810.1 | -
DNA replication | -> DNA replication | cytosol | - | (WP_039865010.1 and WP_006058297.1 and (WP_006060878.1 or WP_006057561.1) and WP_117892223.1 and (WP_002605635.1 or WP_006859737.1 or WP_270191113.1 or WP_015515277.1) and WP_270191932.1 and WP_270191865.1 and WP_006060734.1 and (WP_118667384.1 or WP_002304389.1) and WP_270190377.1 and WP_270190816.1 and WP_270191864.1 and WP_270191931.1 and WP_006058296.1 and WP_270190822.1 and WP_270191944.1 and WP_270191580.1) or WP_270189906.1 or WP_270190408.1 | -
biomass | 0.00719528 Siroheme + 0.00719528 Mn2+ + 0.0544956 L-Tryptophan + 0.00309563 glycerol teichoic acid (n=45), linked, unsubstituted + 0.0251172 Phosphatidylglycerol dioctadecanoyl + 0.00309563 Stearoyllipoteichoic acid (n=24), linked, glucose substituted + 0.0251172 phosphatidylethanolamine dioctadecanoyl + 0.00719528 Heme + 0.0251172 Stearoylcardiolipin (B. subtilis) + 0.00309563 glycerol teichoic acid (n=45), linked, D-ala substituted + 0.00309563 tcam + 0.00719528 Ca2+ + 0.00309563 Stearoyllipoteichoic acid (n=24), linked, D-alanine substituted + 0.00719528 Cl- + 0.00719528 5-Methyltetrahydrofolate + 0.323695 L-Lysine + 0.00309563 glycerol teichoic acid (n=45), linked, glucose substituted + 0.0116907 dGTP + 0.00719528 S-Adenosyl-L-methionine + 0.409331 Glycine + 0.176189 L-Phenylalanine + RNA transcription + Protein biosynthesis + 0.161028 L-Proline + 0.00719528 Calomide + 0.00719528 Tetrahydrofolate + 0.00719528 FAD + 0.0151845 TTP + 0.0424026 GTP + 0.11104 L-Tyrosine + 0.186842 L-Threonine + 0.00309563 Stearoyllipoteichoic acid (n=24), linked, unsubstituted + 0.267561 L-Alanine + 0.00719528 Sulfate + 0.0261242 CTP + 0.261005 L-Glutamine + 41.2914 ATP + 0.00719528 NADP + 0.056954 L-Cysteine + 0.00719528 Fe2+ + 0.00719528 BIOT + 0.193398 L-Arginine + 0.00719528 Putrescine + 0.34746 L-Leucine + 0.00719528 UDP-N-acetylglucosamine + 0.00719528 CoA + 0.00719528 ACP + 0.00719528 Spermidine + 0.00309563 Stearoyllipoteichoic acid (n=24), linked, N-acetyl-D-glucosamine + 0.148326 L-Aspartate + 0.00719528 TPP + 0.00719528 Mg + 0.00309563 Bactoprenyl diphosphate + 0.00719528 NAD + DNA replication + 0.261005 L-Glutamate + 0.00309563 Peptidoglycan polymer (n subunits) + 0.0151845 dATP + 0.00719528 FMN + 0.00719528 K+ + 0.216753 L-Serine + 0.00719528 GSH + 0.00719528 Zn2+ + 0.00719528 Menaquinone 8 + 0.307716 L-Valine + 0.148326 L-Asparagine + 41.257 H+ + 0.0819482 L-Histidine + 0.113498 L-Methionine + 0.0116907 dCTP + 0.00719528 Riboflavin + 0.270429 L-Isoleucine + 0.0282247 UTP + 0.00719528 fe3 + 0.00719528 10-Formyltetrahydrofolate + 0.00719528 Ubiquinone-8 + 0.00719528 Co2+ + 0.00719528 Cu2+ + 0.00719528 Pyridoxal phosphate + 0.00719528 2-Demethylmenaquinone 8 -> 0.00719528 apo-ACP + 0.00719528 Dimethylbenzimidazole + Biomass + 0.00719528 Cobinamide + 41.2498 Phosphate + 41.257 ADP + 0.0123825 Peptidoglycan polymer (n-1 subunits) + 45.354 H2O + 0.184897 PPi | cytosol | - | - | -
Peptidoglycan subunit synthesis | Peptidoglycan polymer (n-1 subunits) + Undecaprenyl-diphospho-N-acetylmuramoyl--N-acetylglucosamine-L-ala-D-glu-meso-2-6-diaminopimeloyl-D-ala-D-ala <-> Bactoprenyl diphosphate + Peptidoglycan polymer (n subunits) | cytosol | - | WP_270191259.1 or WP_270190504.1 or WP_270191847.1 or WP_270189881.1 | -
Teichoic acid (glucose substituted) export | Prenol-45n teichoic acid-glucose substituted + Peptidoglycan polymer (n-1 subunits) -> H+ + Undecaprenylphosphate + glycerol teichoic acid (n=45), linked, glucose substituted | cytosol | 3.6.3.40 | - | -
Teichoic acid (unsubstituted) export | Prenol-45n teichoic acid + Peptidoglycan polymer (n-1 subunits) -> H+ + Undecaprenylphosphate + glycerol teichoic acid (n=45), linked, unsubstituted | cytosol | 3.6.3.40 | - | -
Teichoic acid (D-alanine substituted) export | Prenol-45n teichoic acid-alanine substituted + Peptidoglycan polymer (n-1 subunits) -> H+ + Undecaprenylphosphate + glycerol teichoic acid (n=45), linked, D-ala substituted | cytosol | 3.6.3.40 | - | -
aminopeptidase | H2O + gly-asp-L <-> Glycine + L-Aspartate | cytosol | 3.4.13.18 | WP_270190717.1 or WP_006058586.1 or WP_270190659.1 or WP_270190859.1 or WP_270190717.1 | -
Gly-Phe aminopeptidase | Gly-Phe + H2O <-> L-Phenylalanine + Glycine | cytosol | 3.4.11.2 | WP_270190717.1 or WP_006058586.1 or WP_270190659.1 or WP_270190859.1 or WP_270190717.1 | -
aminopeptidase | H2O + L-alanylglycine <-> L-Alanine + Glycine | cytosol | 3.4.13.18 | WP_270190717.1 or WP_006058586.1 or WP_270190659.1 or WP_270190859.1 or WP_270190717.1 | -
Gly-Try aminopeptidase | Gly-Tyr + H2O <-> L-Tyrosine + Glycine | cytosol | 3.4.11.2 | WP_270190717.1 or WP_006058586.1 or WP_270190659.1 or WP_270190859.1 or WP_270190717.1 | -
aminopeptidase | Gly-Gln + H2O <-> Glycine + L-Glutamine | cytosol | 3.4.13.18 | WP_270190717.1 or WP_006058586.1 or WP_270190659.1 or WP_270190859.1 or WP_270190717.1 | -
Gly-Cys aminopeptidase | Gly-Cys + H2O <-> Glycine + L-Cysteine | cytosol | 3.4.11.2 | WP_270190717.1 or WP_006058586.1 or WP_270190659.1 or WP_270190859.1 or WP_270190717.1 | -
methionyl aminopeptidase | gly-glu-L + H2O <-> L-Glutamate + Glycine | cytosol | - | WP_270190717.1 or WP_006058586.1 or WP_270190659.1 or WP_270190859.1 or WP_270190717.1 | -
10-Formyltetrahydrofolate:L-glutamate ligase (ADP-forming) | L-Glutamate + 10-Formyltetrahydrofolate + ATP -> 10-Formyl-THF-L-glutamate + ADP + Phosphate + H+ | cytosol | 6.3.2.12, 6.3.2.17 | WP_270191041.1 and WP_270191041.1 | -
methionyl aminopeptidase | H2O + ala-L-glu-L <-> L-Glutamate + L-Alanine | cytosol | - | WP_270190717.1 or WP_006058586.1 or WP_270190659.1 or WP_270190859.1 or WP_270190717.1 | -
gamma-glutamyltranspeptidase family protein | L-Glutamate + H+ + L-3-Cyanoalanine -> gamma-Glutamyl-3-aminopropiononitrile + H2O + CO2 | cytosol | 2.3.2.2 | WP_270191707.1 | -
methionyl aminopeptidase | H2O + ala-L-Thr-L <-> L-Threonine + L-Alanine | cytosol | - | WP_270190717.1 or WP_006058586.1 or WP_270190659.1 or WP_270190859.1 or WP_270190717.1 | -
aminopeptidase | Ala-Gln + H2O <-> L-Alanine + L-Glutamine | cytosol | 3.4.13.18 | WP_270190717.1 or WP_006058586.1 or WP_270190659.1 or WP_270190859.1 or WP_270190717.1 | -
aminopeptidase | H2O + ala-L-asp-L <-> L-Alanine + L-Aspartate | cytosol | 3.4.13.18 | WP_270190717.1 or WP_006058586.1 or WP_270190659.1 or WP_270190859.1 or WP_270190717.1 | -
aminopeptidase | Ala-His + H2O <-> L-Histidine + L-Alanine | cytosol | 3.4.13.18 | WP_270190717.1 or WP_006058586.1 or WP_270190659.1 or WP_270190859.1 or WP_270190717.1 | -
methionyl aminopeptidase | met-L-ala-L + H2O + H+ <-> L-Alanine + L-Methionine | cytosol | - | WP_270190717.1 or WP_006058586.1 or WP_270190659.1 or WP_270190859.1 or WP_270190717.1 | -
UDP-N-acetylmuramate-alanine ligase | ATP + L-Alanine + UDP-MurNAc -> H2O + ADP + Phosphate + UDP-N-acetylmuramoyl-L-alanine | cytosol | - | - | -
L-methionine:thioredoxin-disulfide S-oxidoreductase [L-methionine (R)-S-oxide-forming] | H2O + L-Methionine + trdox <-> L-Methionine (R)-S-oxide + trdrd | cytosol | 1.8.4.14 | WP_006059723.1 | -
hydrogen peroxide reductase (thioredoxin) | H2O2 + trdrd -> 2 H2O + trdox | cytosol | 1.11.1.- | WP_006057703.1 | -
aminopeptidase | H2O + Gly-Met <-> Glycine + L-Methionine | cytosol | 3.4.13.18 | WP_270190717.1 or WP_006058586.1 or WP_270190659.1 or WP_270190859.1 or WP_270190717.1 | -
Gly-Leu aminopeptidase | Gly-Leu + H2O <-> Glycine + L-Leucine | cytosol | 3.4.11.2 | WP_270190717.1 or WP_006058586.1 or WP_270190659.1 or WP_270190859.1 or WP_270190717.1 | -
methionyl aminopeptidase | H2O + gly-asn-L <-> Glycine + L-Asparagine | cytosol | - | WP_270190717.1 or WP_006058586.1 or WP_270190659.1 or WP_270190859.1 or WP_270190717.1 | -
Lysophospholipase L1 (2-acylglycerophosphoethanolamine, n-C16:1) (periplasm) | 1-Acyl-sn-glycero-3-phosphoethanolamine hexadec-9-enoyl + H2O <-> Glycerophosphoethanolamine + hexadecenoate + H+ | cytosol | 3.1.1.5 | WP_006058883.1 | -
Lysophospholipase L2 (2-acylglycerophosphoethanolamine, n-C12:0) | 2-Acyl-sn-glycero-3-phosphoethanolamine dodecanoyl + H2O <-> H+ + Glycerophosphoethanolamine + ddca | cytosol | 3.1.1.5 | WP_006058883.1 | -
Lysophospholipase L1 (2-acylglycerophosphoethanolamine, n-C18:1) (periplasm) | L-2-Lysophosphatidylethanolamine + H2O <-> H+ + Glycerophosphoethanolamine + octadecenoate | cytosol | 3.1.1.5 | WP_006058883.1 | -
Lysophospholipase L2 (2-acylglycerophosphoethanolamine, n-C16:0) | 2-Acyl-sn-glycero-3-phosphoethanolamine (n-C16:0) + H2O <-> Palmitate + H+ + Glycerophosphoethanolamine | cytosol | 3.1.1.5 | WP_006058883.1 | -
Lysophospholipase L1 (2-acylglycerophosphotidate, n-C16:0) (periplasm) | 1-hexadecanoyl-sn-glycerol 3-phosphate + H2O <-> 2 H+ + Glycerol-3-phosphate + Palmitate | cytosol | 3.1.1.5 | WP_006058883.1 | -
isopentadecanoyl-CDPdiacylglycerol:sn-glycerol-3-phosphate 3-phosphatidyltransferase | Glycerol-3-phosphate + CDP-1,2-diisopentadecanoylglycerol <-> Diisopentadecanoylphosphatidylglycerophosphate + CMP | cytosol | 2.7.8.5 | WP_072683556.1 | -
Lysophospholipase L2 (2-acylglycerophosphotidate, n-C12:0) | 2-dodecanoyl-sn-glycerol 3-phosphate + H2O <-> ddca + 2 H+ + Glycerol-3-phosphate | cytosol | 3.1.1.5 | WP_006058883.1 | -
Lysophospholipase L1 (2-acylglycerophosphotidate, n-C12:0) (periplasm) | 1-dodecanoyl-sn-glycerol 3-phosphate + H2O <-> H+ + Glycerol-3-phosphate + ddca | cytosol | 3.1.1.5 | WP_006058883.1 | -
Lysophospholipase L2 (2-acylglycerophosphotidate, n-C18:1) | 2-octadec-11-enoyl-sn-glycerol 3-phosphate + H2O <-> octadecenoate + 2 H+ + Glycerol-3-phosphate | cytosol | 3.1.1.5 | WP_006058883.1 | -
Lysophospholipase L1 (2-acylglycerophosphotidate, n-C18:1) (periplasm) | 1-octadec-11-enoyl-sn-glycerol 3-phosphate + H2O <-> 2 H+ + Glycerol-3-phosphate + octadecenoate | cytosol | 3.1.1.5 | WP_006058883.1 | -
anteisopentadecanoyl-CDPdiacylglycerol:sn-glycerol-3-phosphate 3-phosphatidyltransferase | CDP-1,2-dianteisopentadecanoylglycerol + Glycerol-3-phosphate <-> Dianteisopentadecanoylphosphatidylglycerophosphate + CMP | cytosol | 2.7.8.5 | WP_072683556.1 | -
Phosphatidylglycerol synthase (n-C16:0) | CDP-1,2-dihexadecanoylglycerol + Glycerol-3-phosphate <-> Phosphatidylglycerophosphate dihexadecanoyl + CMP | cytosol | 2.7.8.5 | WP_072683556.1 | -
Phosphatidylglycerol synthase (n-C18:1) | CDP-1,2-dioctadec-11-enoylglycerol + Glycerol-3-phosphate <-> Phosphatidylglycerophosphate dioctadec-11-enoyl + CMP | cytosol | 2.7.8.5 | WP_072683556.1 | -
Lysophospholipase L2 (2-acylglycerophosphotidate, n-C18:0) | 2-octadecanoyl-sn-glycerol 3-phosphate + H2O <-> ocdca + 2 H+ + Glycerol-3-phosphate | cytosol | 3.1.1.5 | WP_006058883.1 | -
Lysophospholipase L1 (2-acylglycerophosphotidate, n-C18:0) (periplasm) | 1-octadecanoyl-sn-glycerol 3-phosphate + H2O <-> H+ + Glycerol-3-phosphate + ocdca | cytosol | 3.1.1.5 | WP_006058883.1 | -
isohexadecanoyl-CDPdiacylglycerol:sn-glycerol-3-phosphate 3-phosphatidyltransferase | Glycerol-3-phosphate + CDP-1,2-diisohexadecanoylglycerol <-> Diisohexadecanoylphosphatidylglycerophosphate + CMP | cytosol | 2.7.8.5 | WP_072683556.1 | -
Lysophospholipase L2 (2-acylglycerophosphotidate, n-C16:1) | 2-hexadec-9-enoyl-sn-glycerol 3-phosphate + H2O <-> 2 H+ + Glycerol-3-phosphate + hexadecenoate | cytosol | 3.1.1.5 | WP_006058883.1 | -
glycerol-3-phosphate acyltransferase (C12:0) | Dodecanoyl-ACP + Glycerol-3-phosphate -> ACP + 1-dodecanoyl-sn-glycerol 3-phosphate | cytosol | 2.3.1.15 | WP_006058809.1 or WP_006059269.1 | -
acyl-[acyl-carrier-protein] synthetase  (n-C16:1) | ACP + ATP + hexadecenoate -> Hexadecenoyl-ACP + PPi + AMP + 2 H+ | cytosol | 6.2.1.20 | WP_006058809.1 or WP_006059269.1 | -
laurate-[acyl-carrier-protein] ligase | ATP + ddca + ACP -> PPi + AMP + H+ + Dodecanoyl-ACP | cytosol | 6.2.1.20 | WP_006058809.1 or WP_006059269.1 | -
acyl-[acyl-carrier-protein] synthetase  (n-C14:1) | ATP + ACP + tetradecenoate -> PPi + AMP + 2 H+ + Tetradecenoyl-ACP | cytosol | 6.2.1.20 | WP_006058809.1 or WP_006059269.1 | -
glycerol-3-phosphate acyltransferase (C14:1) | Tetradecenoyl-ACP + 2 H+ + Glycerol-3-phosphate -> ACP + 1-tetradec-7-enoyl-sn-glycerol 3-phosphate | cytosol | 2.3.1.15 | WP_006058809.1 or WP_006059269.1 | -
Lysophospholipase L1 (2-acylglycerophosphotidate, n-C14:1) (periplasm) | 1-tetradec-7-enoyl-sn-glycerol 3-phosphate + H2O -> tetradecenoate + 2 H+ + Glycerol-3-phosphate | cytosol | 3.1.1.5 | WP_006058883.1 | -
Phosphatidylglycerol synthase (n-C18:0) | Glycerol-3-phosphate + CDP-1,2-dioctadecanoylglycerol <-> Phosphatidylglycerophosphate dioctadecanoyl + CMP | cytosol | 2.7.8.5 | WP_072683556.1 | -
phosphatidylglycerol phosphate phosphatase (n-C18:0) | H2O + Phosphatidylglycerophosphate dioctadecanoyl -> Phosphate + H+ + Phosphatidylglycerol dioctadecanoyl | cytosol | 3.1.3.27 | - | -
stearoyl-cardiolipin synthase | 2 Phosphatidylglycerol dioctadecanoyl -> Glycerol + Stearoylcardiolipin (B. subtilis) | cytosol | - | - | -
Lysophospholipase L2 (2-acylglycerophosphotidate, n-C16:0) | 2-hexadecanoyl-sn-glycerol 3-phosphate + H2O <-> 2 H+ + Glycerol-3-phosphate + Palmitate | cytosol | 3.1.1.5 | WP_006058883.1 | -
Phosphatidylglycerol synthase (n-C14:1) | Glycerol-3-phosphate + CDP-1,2-ditetradec-7-enoylglycerol <-> Phosphatidylglycerophosphate ditetradec-7-enoyl + CMP | cytosol | 2.7.8.5 | WP_072683556.1 | -
Lysophospholipase L2 (2-acylglycerophosphotidate, n-C14:0) | 2-tetradecanoyl-sn-glycerol 3-phosphate + H2O <-> 2 H+ + Glycerol-3-phosphate + Myristic acid | cytosol | 3.1.1.5 | WP_006058883.1 | -
Glycerophosphodiester phosphodiesterase (Glycerophosphoserine) | Glycerophosphoserine + H2O <-> L-Serine + H+ + Glycerol-3-phosphate | cytosol | 3.1.4.46 | WP_270190680.1 | -
Phosphatidylserine syntase (n-C18:0) | L-Serine + CDP-1,2-dioctadecanoylglycerol -> CMP + 2 H+ + phosphatidylserine dioctadecanoyl | cytosol | 2.7.8.8 | - | -
Phosphatidylserine decarboxylase (n-C18:0) | phosphatidylserine dioctadecanoyl + 2 H+ -> CO2 + phosphatidylethanolamine dioctadecanoyl | cytosol | 4.1.1.65 | - | -
anteisoheptadecanoyl-CDPdiacylglycerol:sn-glycerol-3-phosphate 3-phosphatidyltransferase | Glycerol-3-phosphate + CDP-1,2-dianteisoheptadecanoylglycerol <-> Dianteisoheptadecanoylphosphatidylglycerophosphate + CMP | cytosol | 2.7.8.5 | WP_072683556.1 | -
Phosphatidylglycerol synthase (n-C14:0) | CDP-1,2-ditetradecanoylglycerol + Glycerol-3-phosphate <-> Phosphatidylglycerophosphate ditetradecanoyl + CMP | cytosol | 2.7.8.5 | WP_072683556.1 | -
isoheptadecanoyl-CDPdiacylglycerol:sn-glycerol-3-phosphate 3-phosphatidyltransferase | CDP-1,2-diisoheptadecanoylglycerol + Glycerol-3-phosphate <-> Diisoheptadecanoylphosphatidylglycerophosphate + CMP | cytosol | 2.7.8.5 | WP_072683556.1 | -
glycerol-3-phosphate acyltransferase (C16:0) | Palmitoyl-ACP + 2 H+ + Glycerol-3-phosphate -> ACP + 1-hexadecanoyl-sn-glycerol 3-phosphate | cytosol | 2.3.1.15 | WP_006058809.1 or WP_006059269.1 | -
Lysophospholipase L1 (2-acylglycerophosphotidate, n-C16:1) (periplasm) | 1-hexadec-9-enoyl-sn-glycerol 3-phosphate + H2O <-> 2 H+ + Glycerol-3-phosphate + hexadecenoate | cytosol | 3.1.1.5 | WP_006058883.1 | -
isotetradecanoyl-CDPdiacylglycerol:sn-glycerol-3-phosphate 3-phosphatidyltransferase | Glycerol-3-phosphate + CDP-1,2-diisotetradecanoylglycerol <-> Diisotetradecanoylphosphatidylglycerophosphate + CMP | cytosol | 2.7.8.5 | WP_072683556.1 | -
Lysophospholipase L1 (2-acylglycerophosphotidate, n-C14:0) (periplasm) | 1-tetradecanoyl-sn-glycerol 3-phosphate + H2O <-> H+ + Glycerol-3-phosphate + Myristic acid | cytosol | 3.1.1.5 | WP_006058883.1 | -
Phosphatidylglycerol synthase (n-C12:0) | Glycerol-3-phosphate + CDP-1,2-didodecanoylglycerol <-> Phosphatidylglycerophosphate didodecanoyl + CMP | cytosol | 2.7.8.5 | WP_072683556.1 | -
Phosphatidylglycerol synthase (n-C16:1) | Glycerol-3-phosphate + CDP-1,2-dihexadec-9-enoylglycerol <-> Phosphatidylglycerophosphate dihexadec-9-enoyl + CMP | cytosol | 2.7.8.5 | WP_072683556.1 | -
Lysophospholipase L2 (2-acylglycerophosphoethanolamine, n-C14:0) | 2-Acyl-sn-glycero-3-phosphoethanolamine tetradecanoyl + H2O <-> Myristic acid + H+ + Glycerophosphoethanolamine | cytosol | 3.1.1.5 | WP_006058883.1 | -
Lysophospholipase L2 (2-acylglycerophosphoethanolamine, n-C18:1) | 2-Acyl-sn-glycero-3-phosphoethanolamine octadec-11-enoyl + H2O <-> H+ + Glycerophosphoethanolamine + octadecenoate | cytosol | 3.1.1.5 | WP_006058883.1 | -
Lysophospholipase L2 (2-acylglycerophosphoethanolamine, n-C18:0) | 2-Acyl-sn-glycero-3-phosphoethanolamine (n-C18:0) + H2O <-> H+ + Glycerophosphoethanolamine + ocdca | cytosol | 3.1.1.5 | WP_006058883.1 | -
Lysophospholipase L1 (2-acylglycerophosphoethanolamine, n-C14:0) (periplasm) | 1-Acyl-sn-glycero-3-phosphoethanolamine tetradecanoyl + H2O <-> H+ + Glycerophosphoethanolamine + Myristic acid | cytosol | 3.1.1.5 | WP_006058883.1 | -
Lysophospholipase L1 (2-acylglycerophosphoethanolamine, n-C12:0) (periplasm) | 1-Acyl-sn-glycero-3-phosphoethanolamine dodecanoyl + H2O <-> H+ + Glycerophosphoethanolamine + ddca | cytosol | 3.1.1.5 | WP_006058883.1 | -
Lysophospholipase L1 (2-acylglycerophosphoethanolamine, n-C16:0) (periplasm) | 1-Acyl-sn-glycero-3-phosphoethanolamine hexadecanoyl + H2O <-> H+ + Palmitate + Glycerophosphoethanolamine | cytosol | 3.1.1.5 | WP_006058883.1 | -
Lysophospholipase L1 (2-acylglycerophosphoglycerol, n-C16:0) (periplasm) | 1-Acyl-sn-glycero-3-phosphoglycerol hexadecanoyl + H2O <-> H+ + Palmitate + Glycerophosphoglycerol | cytosol | 3.1.1.5 | WP_006058883.1 | -
Lysophospholipase L2 (2-acylglycerophosphoglycerol, n-C16:0) | 2-Acyl-sn-glycero-3-phosphoglycerol hexadecanoyl + H2O <-> H+ + Palmitate + Glycerophosphoglycerol | cytosol | 3.1.1.5 | WP_006058883.1 | -
Glycerophosphodiester phosphodiesterase (Glycerophosphoglycerol) | Glycerophosphoglycerol + H2O -> Glycerol + H+ + Glycerol-3-phosphate | cytosol | 3.1.4.46 | WP_270190680.1 | -
Lysophospholipase L1 (2-acylglycerophosphoglycerol, n-C16:1) (periplasm) | 1-Acyl-sn-glycero-3-phosphoglycerol hexadec-9-enoyl + H2O <-> H+ + Glycerophosphoglycerol + hexadecenoate | cytosol | 3.1.1.5 | WP_006058883.1 | -
Lysophospholipase L2 (2-acylglycerophosphoglycerol, n-C12:0) | 2-Acyl-sn-glycero-3-phosphoglycerol dodecanoyl + H2O <-> H+ + ddca + Glycerophosphoglycerol | cytosol | 3.1.1.5 | WP_006058883.1 | -
Lysophospholipase L1 (2-acylglycerophosphoglycerol, n-C12:0) (periplasm) | 1-Acyl-sn-glycero-3-phosphoglycerol dodecanoyl + H2O <-> H+ + ddca + Glycerophosphoglycerol | cytosol | 3.1.1.5 | WP_006058883.1 | -
Lysophospholipase L1 (2-acylglycerophosphoglycerol, n-C18:0) (periplasm) | 1-Acyl-sn-glycero-3-phosphoglycerol octadecanoyl + H2O <-> H+ + ocdca + Glycerophosphoglycerol | cytosol | 3.1.1.5 | WP_006058883.1 | -
Lysophospholipase L2 (2-acylglycerophosphoglycerol, n-C18:0) | 2-Acyl-sn-glycero-3-phosphoglycerol octadecanoyl + H2O <-> H+ + ocdca + Glycerophosphoglycerol | cytosol | 3.1.1.5 | WP_006058883.1 | -
Lysophospholipase L1 (2-acylglycerophosphoglycerol, n-C14:1) (periplasm) | 1-Acyl-sn-glycero-3-phosphoglycerol tetradec-7-enoyl + H2O <-> H+ + Glycerophosphoglycerol + tetradecenoate | cytosol | 3.1.1.5 | WP_006058883.1 | -
Lysophospholipase L2 (2-acylglycerophosphoglycerol, n-C14:0) | 2-Acyl-sn-glycero-3-phosphoglycerol tetradecanoyl + H2O <-> H+ + Glycerophosphoglycerol + Myristic acid | cytosol | 3.1.1.5 | WP_006058883.1 | -
Lysophospholipase L2 (2-acylglycerophosphoglycerol, n-C18:1) | 2-Acyl-sn-glycero-3-phosphoglycerol octadec-11-enoyl + H2O <-> H+ + Glycerophosphoglycerol + octadecenoate | cytosol | 3.1.1.5 | WP_006058883.1 | -
Lysophospholipase L1 (2-acylglycerophosphoglycerol, n-C14:0) (periplasm) | 1-Acyl-sn-glycero-3-phosphoglycerol tetradecanoyl + H2O <-> H+ + Glycerophosphoglycerol + Myristic acid | cytosol | 3.1.1.5 | WP_006058883.1 | -
Lysophospholipase L1 (2-acylglycerophosphoglycerol, n-C18:1) (periplasm) | 1-Acyl-sn-glycero-3-phosphoglycerol octadec-11-enoyl + H2O <-> H+ + Glycerophosphoglycerol + octadecenoate | cytosol | 3.1.1.5 | WP_006058883.1 | -
Lysophospholipase L2 (2-acylglycerophosphoglycerol, n-C16:1) | 2-Acyl-sn-glycero-3-phosphoglycerol hexadec-9-enoyl + H2O <-> H+ + Glycerophosphoglycerol + hexadecenoate | cytosol | 3.1.1.5 | WP_006058883.1 | -
fatty-acid--CoA ligase (hexadecenoate), peroxisomal | ATP + CoA + hexadecenoate -> Hexadecenoyl-CoA + PPi + AMP | cytosol | - | WP_006058810.1 | -
Lysophospholipase L2 (2-acylglycerophosphoethanolamine, n-C16:1) | 2-Acyl-sn-glycero-3-phosphoethanolamine hexadec-9-enoyl + H2O <-> H+ + Glycerophosphoethanolamine + hexadecenoate | cytosol | 3.1.1.5 | WP_006058883.1 | -
Lysophospholipase L1 (2-acylglycerophosphoethanolamine, n-C14:1) (periplasm) | 1-Acyl-sn-glycero-3-phosphoethanolamine tetradec-7-enoyl + H2O <-> H+ + Glycerophosphoethanolamine + tetradecenoate | cytosol | 3.1.1.5 | WP_006058883.1 | -
fatty-acid--CoA ligase (octadecenoate) | ATP + CoA + octadecenoate -> Octadecenoyl-CoA + PPi + AMP | cytosol | - | WP_006058810.1 | -
Lactose galactohydrolase | LACT + H2O <-> D-Glucose + Galactose | cytosol | 3.2.1.108, 3.2.1.23 | WP_270191669.1 or WP_270190552.1 or WP_270190983.1 | -
Maltodextrin glucosidase (maltotetraose) | H2O + Maltotetraose <-> D-Glucose + Amylotriose | cytosol | - | WP_039865420.1 | -
Maltodextrin glucosidase (maltoheptaose) | Maltoheptaose + H2O <-> Maltohexaose + D-Glucose | cytosol | - | WP_039865420.1 | -
Maltodextrin phosphorylase (maltohexaose) | Phosphate + Maltohexaose <-> Glucose-1-phosphate + Maltopentaose | cytosol | - | WP_006057592.1 | -
Maltodextrin phosphorylase (maltopentaose) | Maltopentaose + Phosphate <-> Glucose-1-phosphate + Maltotetraose | cytosol | - | WP_006057592.1 | -
1,4-alpha-glucan-branching enzyme | Phosphate + Glycogen <-> Glucose-1-phosphate + glycogen(n-1) | cytosol | - | WP_006057592.1 | -
glycogen synthase (ADPGlc) | glycogen(n-1) + ADPglucose <-> Glycogen + ADP | cytosol | 2.4.1.21 | WP_006057612.1 | -
diacylglycerol kinase (n-C14:1) | 1,2-Diacyl-sn-glycerol ditetradec-7-enoyl + ATP -> 1,2-ditetradec-7-enoyl-sn-glycerol 3-phosphate + ADP | cytosol | 2.7.1.107 | WP_270189902.1 | -